Marvinbryantia_formatexigens_I_52_DSM_14469 (opencobra/cobratoolbox): Methionine and cysteine metabolism
Organism: Marvinbryantia formatexigens
13 reactions and 19 genes.

1. S-adenosylhomocysteine nucleosidase reversible, EC 3.2.2.9
   H2O + S-Adenosyl-L-homocysteine ⇌ Adenine + S-Ribosyl-L-homocysteine  (cytosol)
   Genes: 478749.5.peg.1895 or 478749.5.peg.99

2. S-ribosylhomocysteine cleavage enzyme, EC 4.4.1.21
   S-Ribosyl-L-homocysteine → L-homocysteine + 4,5-dihydroxy-2,3-pentanedione  (cytosol)
   Genes: 478749.5.peg.1854

3. O-Acetyl-L-homoserine acetate-lyase
   O-Acetyl-L-homoserine + Reduced thioredoxin + thiosulfate(2-) ⇌ H+ + acetate + L-homocysteine + Oxidized thioredoxin + Sulfite  (cytosol)
   Genes: 478749.5.peg.1278 or (478749.5.peg.2769 and 478749.5.peg.2770)

4. cysteine synthase (Thiosulfate)
   Reduced thioredoxin + thiosulfate(2-) + O-Acetyl-L-serine ⇌ H+ + acetate + Oxidized thioredoxin + Sulfite + L-cysteine  (cytosol)
   Genes: 478749.5.peg.1790 or 478749.5.peg.1857

5. 5-MethyltetrahydrofolateL-homocysteine S-methyltransferase
   L-homocysteine + 5-Methyltetrahydrofolate ⇌ H+ + 5,6,7,8-Tetrahydrofolate + L-methionine  (cytosol)
   Genes: 478749.5.peg.1809

6. methionine adenosyltransferase, EC 2.5.1.6
   H2O + ATP + L-methionine → phosphate + Diphosphate + S-Adenosyl-L-methionine  (cytosol)
   Genes: 478749.5.peg.1574 or 478749.5.peg.727

7. O-acetylhomoserine (thiol)-lyase, EC 2.5.1.49
   O-Acetyl-L-homoserine + Hydrogen sulfide → H+ + acetate + L-homocysteine  (cytosol)
   Genes: 478749.5.peg.1278 or (478749.5.peg.2769 and 478749.5.peg.2770)

8. cystathionine b-lyase, EC 4.4.1.8
   H2O + L-cystathionine → pyruvate + L-homocysteine + Ammonium  (cytosol)
   Genes: 478749.5.peg.4018

9. homoserine O-succinyltransferase, EC 2.3.1.46
   L-homoserine + Succinyl-CoA → CoA + O-Succinyl-L-homoserine  (cytosol)
   Genes: 478749.5.peg.1814

10. O-succinylhomoserine lyase (H2S), irreversible, EC 2.5.1.-, 2.5.1.48
   Hydrogen sulfide + O-Succinyl-L-homoserine → H+ + L-homocysteine + Succinate  (cytosol)
   Genes: 478749.5.peg.1278 or (478749.5.peg.2769 and 478749.5.peg.2770)

11. Serine acetyltransferase (EC 2.3.1.30)
   Acetyl-CoA + L-serine → CoA + O-Acetyl-L-serine  (cytosol)
   Genes: 478749.5.peg.2642 or 478749.5.peg.3391 or 478749.5.peg.49 or 478749.5.peg.50

12. cysteine synthase, EC 2.5.1.47, 2.5.1.65
   Hydrogen sulfide + O-Acetyl-L-serine → H+ + acetate + L-cysteine  (cytosol)
   Genes: 478749.5.peg.1790 or 478749.5.peg.1857

13. L-serine ammonia-lyase Glycine, serine and threonine metabolism EC:4.3.1.17
   L-serine → pyruvate + Ammonium  (cytosol)
   Genes: 478749.5.peg.1478 and 478749.5.peg.1479